# De Novo Triacylglycerol Biosynthesis TG(22:0/20:4(5Z,8Z,11Z,14Z)/18:3(9Z,12Z,15Z)) (SMP0019868, PW020743)

Organism: Homo sapiens
Category: Metabolic

## Summary
A triglyceride (TG, triacylglycerol, TAG, or triacylglyceride) is an ester derived from glycerol and three fatty acids. Triglycerides are the main constituents of body fat in humans and other animals, as well as vegetable fat. They are also present in the blood to enable the bidirectional transference of adipose fat and blood glucose from the liver, and are a major component of human skin oils. (Wikipedia) De novo biosynthesis of triglycerides is also known as the phosphatidic acid pathway, and it is mainly associated with the liver and adipose tissue. All membrane-localized enzymes are coloured dark green in the image. First, dihydroxyacetone phosphate (or glycerone phosphate) from glycolysis is used by the cytosolic enzyme glycerol-3-phosphate dehydrogenase [NAD(+)] to synthesize sn-glycerol 3-phosphate. Second, the mitochondrial outer membrane enzyme glycerol-3-phosphate acyltransferase esterifies an acyl-group to the sn-1 position of sn-glycerol 3-phosphate to form 1-acyl-sn-glycerol 3-phosphate (lysophosphatidic acid or LPA). The next three steps are localized to the endoplasmic reticulum membrane. The enzyme 1-acyl-sn-glycerol-3-phosphate acyltransferase converts LPA into phosphatidic acid (1,2-diacyl-sn-glycerol 3-phosphate) by esterifying an acyl-group to the sn-2 position of the glycerol backbone. Next, magnesium-dependent phosphatidate phosphatase catalyzes the conversion of phosphatidic acid into diacylglycerol. Last, the enzyme diacylglycerol O-acyltransferase synthesizes triacylglycerol from diacylglycerol and a fatty acyl-CoA.

## Proteins
Glycerol-3-phosphate acyltransferase 1, mitochondrial (GPAM, Q9HCL2); Glycerol-3-phosphate dehydrogenase [NAD(+)], cytoplasmic (GPD1, P21695); 1-acyl-sn-glycerol-3-phosphate acyltransferase alpha (AGPAT1, Q99943); Diacylglycerol O-acyltransferase 1 (DGAT1, O75907); Phosphatidate phosphatase LPIN1 (LPIN1, Q14693)

## Metabolites
Arachidonyl-CoA; Coenzyme A; DG(22:0/20:4(5Z,8Z,11Z,14Z)/0:0); Dihydroxyacetone phosphate; Docosanoyl-CoA; Glycerol 3-phosphate; Hydrogen Ion; LPA(22:0/0:0); NAD; NADH; PA(22:0/20:4(5Z,8Z,11Z,14Z)); Phosphate; TG(22:0/20:4(5Z,8Z,11Z,14Z)/18:3(9Z,12Z,15Z)); Water; alpha-Linolenoyl-CoA

## Reactions and transport
1. NADH + Dihydroxyacetone phosphate + Hydrogen Ion => NAD + Glycerol 3-phosphate; enzyme: Glycerol-3-phosphate dehydrogenase [NAD(+)], cytoplasmic (GPD1)
2. Docosanoyl-CoA + Glycerol 3-phosphate => Coenzyme A + LPA(22:0/0:0); enzyme: Glycerol-3-phosphate acyltransferase 1, mitochondrial (GPAM)
3. Arachidonyl-CoA + LPA(22:0/0:0) => Coenzyme A + PA(22:0/20:4(5Z,8Z,11Z,14Z)); enzyme: 1-acyl-sn-glycerol-3-phosphate acyltransferase alpha (AGPAT1)
4. Water + PA(22:0/20:4(5Z,8Z,11Z,14Z)) => DG(22:0/20:4(5Z,8Z,11Z,14Z)/0:0) + Phosphate; enzyme: Phosphatidate phosphatase LPIN1 (LPIN1)
5. alpha-Linolenoyl-CoA + DG(22:0/20:4(5Z,8Z,11Z,14Z)/0:0) => Coenzyme A + TG(22:0/20:4(5Z,8Z,11Z,14Z)/18:3(9Z,12Z,15Z)); enzyme: Diacylglycerol O-acyltransferase 1 (DGAT1)

## Linked pathways
Glycolysis via Dihydroxyacetone phosphate

## References
PMID 18238778, PMID 21873652, PMID 16214399, PMID 8944226, PMID 24549054, PMID 7772607, PMID 14702039, PMID 17974005